Glycolysis / Gluconeogenesis in an organism or community that the file does not name
Subsystem of iCTH775 (maranasgroup/iCTH669), a genome-scale metabolic model of an organism or community that the file does not name. It holds 16 reactions and 27 genes.
The model file names no subsystems; reactions are grouped by the subsystem or pathway that their identifiers have in BiGG, VMH, KEGG or MetaCyc, so a group may be only a fragment of its pathway.

1. Enolase, EC 4.2.1.11
   2 Phospho D glycerate c <=> H2O_c + Phosphoenolpyruvate_c  (cytosol)
   Genes: CLO1313_RS10585_CDS_1

2. Phosphoenolpyruvate carboxykinase (GTP), EC 4.1.1.32
   CO2_c + GDP_c + Phosphoenolpyruvate_c => GTP_c + Oxaloacetate_c  (cytosol)
   Genes: GenBank_Phosphoenolpyruvate_carboxykinase_GTP

3. ATP:beta-D-glucose 6-phosphotransferase, EC 2.7.1.2
   D Glucose c + GTP_c => D glucose 6 phosphate c + GDP_c + H plus c  (cytosol)
   Genes: CLO1313_RS02480_CDS_1 or CLO1313_RS09260_CDS_1

4. Glucose-6-phosphate isomerase, EC 5.3.1.9
   D glucose 6 phosphate c <=> D fructose 6 phosphate c  (cytosol)
   Genes: CLO1313_RS10200_CDS_1

5. L-lactate dehydrogenase, EC 1.1.1.27
   H plus c + NADH_c + Pyruvate_c => L Lactate c + NAD_c  (cytosol)
   Genes: CLO1313_RS05890_CDS_1 or CLO1313_RS09495_CDS_1

6. Glyceraldehyde-3-phosphate dehydrogenase, EC 1.2.1.12, 1.2.1.59
   Glyceraldehyde3 phosphate c + NAD_c + Phosphate_c <=> 1 3 Bisphospho D glycerate c + H plus c + NADH_c  (cytosol)
   Genes: CLO1313_RS10615_CDS_1

7. Alcohol dehydrogenase (ethanol), NADPH-using, EC 1.1.1.1, 1.1.1.184, 1.1.1.2, 1.1.1.21, 1.1.1.71
   Acetaldehyde_c + H plus c + NADPH_c => Ethanol_c + NADP_c  (cytosol)
   Genes: GenBank_iron__containing_alcohol_dehydrogenase

8. ITP:oxaloacetate carboxy-lyase, EC 3.1.3.1, 3.1.3.2, 3.1.3.100
   ITP_c + Oxaloacetate_c <=> IDP_c + Phosphoenolpyruvate_c + CO2_c  (cytosol)
   Genes: GenBank_Phosphoenolpyruvate_carboxykinase_GTP

9. ITP:oxaloacetate carboxy-lyase, EC 4.1.1.32
   ITP_c + Oxaloacetate_c <=> IDP_c + Phosphoenolpyruvate_c + CO2_c  (cytosol)
   Genes: GenBank_ribosome_small_subunit__dependent_GTPase_A_0575 or GenBank_ribosome_small_subunit__dependent_GTPase_A_1516

10. Phosphoglycerate mutase, EC 5.4.2.1
   2 Phospho D glycerate c <=> 3 Phosphoglycerate c  (cytosol)
   Genes: CLO1313_RS00415_CDS_1 or CLO1313_RS04190_CDS_1 or CLO1313_RS04935_CDS_1 or CLO1313_RS06455_CDS_1 or CLO1313_RS07660_CDS_1 or CLO1313_RS10600_CDS_1

11. Phosphoglycerate kinase, EC 2.7.2.3
   3 Phosphoglycerate c + ATP_c => 1 3 Bisphospho D glycerate c + ADP_c  (cytosol)
   Genes: GenBank_Phosphoglycerate_kinase

12. Fructose-bisphosphate aldolase, EC 4.1.2.13
   D fructose 1 6 bisphosphate c <=> Glycerone phosphate c + Glyceraldehyde3 phosphate c  (cytosol)
   Genes: CLO1313_RS09480_CDS_1 or CLO1313_RS01210_CDS_1

13. Triose-phosphate isomerase, EC 5.3.1.1
   Glyceraldehyde3 phosphate c <=> Glycerone phosphate c  (cytosol)
   Genes: CLO1313_RS10605_CDS_1

14. Glucose-1-phosphate adenylyltransferase, EC 2.7.7.27
   ATP_c + Glucose 1 phosphate c => ADPglucose_c + PPi_c  (cytosol)
   Genes: CLO1313_RS03710_CDS_1 or CLO1313_RS03715_CDS_1 or CLO1313_RS00770_CDS_1

15. Glycogen synthase (ADPGlc), EC 2.4.1.21
   ADPglucose_c => ADP_c + Glycogen_c  (cytosol)
   Genes: CLO1313_RS04975_CDS_1 or CLO1313_RS09855_CDS_1

16. Glycogen phosphorylase
   Glycogen_c + Phosphate_c => Glucose 1 phosphate c  (cytosol)
   Genes: CLO1313_RS10720_CDS_1